# Cardiolipin Biosynthesis CL(18:2(9Z,12Z)/20:2(11Z,14Z)/16:1(9Z)/18:1(9Z)) (SMP0295922)

Organism: Mus musculus
Category: Metabolite Pathway / Metabolic

## Summary
Cardiolipin (CL) is an important component of the inner mitochondrial membrane where it constitutes about 20% of the total lipid composition. It is essential for the optimal function of numerous enzymes that are involved in mitochondrial energy metabolism (Wikipedia). Cardiolipin biosynthesis occurs mainly in the mitochondria, but there also exists an alternative synthesis route for CDP-diacylglycerol that takes place in the endoplasmic reticulum. This second route may supplement this pathway. All membrane-localized enzymes are coloured dark green in the image. First, dihydroxyacetone phosphate (or glycerone phosphate) from glycolysis is used by the cytosolic enzyme glycerol-3-phosphate dehydrogenase [NAD(+)] to synthesize sn-glycerol 3-phosphate. Second, the mitochondrial outer membrane enzyme glycerol-3-phosphate acyltransferase esterifies an acyl-group to the sn-1 position of sn-glycerol 3-phosphate to form 1-acyl-sn-glycerol 3-phosphate (lysophosphatidic acid or LPA). Third, the enzyme 1-acyl-sn-glycerol-3-phosphate acyltransferase converts LPA into phosphatidic acid (PA or 1,2-diacyl-sn-glycerol 3-phosphate) by esterifying an acyl-group to the sn-2 position of the glycerol backbone. PA is then transferred to the inner mitochondrial membrane to continue cardiolipin synthesis. Fourth, magnesium-dependent phosphatidate cytidylyltransferase catalyzes the conversion of PA into CDP-diacylglycerol. Fifth, CDP-diacylglycerol--glycerol-3-phosphate 3-phosphatidyltransferase synthesizes phosphatidylglycerophosphate (PGP). Sixth, phosphatidylglycerophosphatase and protein-tyrosine phosphatase dephosphorylates PGP to form phosphatidylglycerol (PG). Last, cardiolipin synthase catalyzes the synthesis of cardiolipin by transferring a phosphatidyl group from a second CDP-diacylglycerol to PG. It requires a divalent metal cation cofactor.

## Reactions among these elements
1. Dihydroxyacetone phosphate + NADH => Glycerol 3-phosphate + NAD; catalysed by Glycerol-3-phosphate dehydrogenase [NAD(+)], cytoplasmic (Gpd1)
2. Linoleoyl-CoA + Glycerol 3-phosphate => Coenzyme A + LysoPA(18:2(9Z,12Z)/0:0); catalysed by Glycerol-3-phosphate acyltransferase (Gpam), glycerol-3-phosphate acyltransferase
3. LysoPA(18:2(9Z,12Z)/0:0) + Eicosadienoyl-CoA => Coenzyme A + PA(18:2(9Z,12Z)/20:2(11Z,14Z)); catalysed by 1-Acyl-sn-glycerol-3-phosphate acyltransferase epsilon

## Proteins
Glycerol-3-phosphate dehydrogenase [NAD(+)], cytoplasmic (Gpd1, P13707); Glycerol-3-phosphate dehydrogenase [NAD(+)], cytoplasmic (Gpd1, Q5DTS5); 1-Acyl-sn-glycerol-3-phosphate acyltransferase epsilon (Agpat5, Q9D1E8); 1-acyl-sn-glycerol-3-phosphate acyltransferase epsilon (Agpat5, Q8CGN6); Phosphatidate cytidylyltransferase 2 (Cds2, Q99L43); Phosphatidate cytidylyltransferase 2 (Cds2, Q6NSU1); CDP-diacylglycerol--glycerol-3-phosphate 3-phosphatidyltransferase, mitochondrial (Pgs1, Q8BHF7); CDP-diacylglycerol--glycerol-3-phosphate 3-phosphatidyltransferase, mitochondrial (Pgs1, Q8R4R7); Phosphatidylglycerophosphatase and protein-tyrosine phosphatase 1 (Ptpmt1, Q66GT5); Phosphatidylglycerophosphatase and protein-tyrosine phosphatase 1 (Ptpmt1, Q9D622); Glycerol-3-phosphate acyltransferase; Cardiolipin synthase

## Genes in the diagram
Gpam, Crls1

## Metabolites
CDP-DG(16:1(9Z)/18:1(9Z)); Coenzyme A; Cytidine monophosphate; Cytidine triphosphate; Dihydroxyacetone phosphate; Eicosadienoyl-CoA; Glycerol 3-phosphate; Hydrogen Ion; Linoleoyl-CoA; LysoPA(18:2(9Z,12Z)/0:0); NAD; NADH; PA(18:2(9Z,12Z)/20:2(11Z,14Z)); PG(16:0/16:0); Phosphate; Pyrophosphate; Water

## References
PMID 3027100, PMID 3755721, PMID 3015943, PMID 1721057, PMID 16682971, PMID 16141072